794851.3 (emmamglass/PATHGENN): Valine, leucine and isoleucine biosynthesis
Organism: Helicobacter pylori Sat464
7 reactions and 1 gene.
The model file names no subsystems; reactions are grouped by the subsystem or pathway that their identifiers have in BiGG, VMH, KEGG or MetaCyc, so a group may be only a fragment of its pathway.
The model names genes by KEGG entries, such as hpt:HPSAT_01650. These are probably homologs, not this organism's own genes.

- (2S)-2-hydroxy-2-methyl-3-oxobutanoate + NADPH + H+ ⇌ (2R)-2,3-dihydroxy-3-methylbutanoate + NADP in the cytosol. (R)-2,3-Dihydroxy-3-methylbutanoate:NADP+ oxidoreductase (isomerizing) (EC 1.1.1.86), encoded by hpt:HPSAT_01650.
- (2S)-2-hydroxy-2-methyl-3-oxobutanoate ⇌ 2-Oxo-3-hydroxyisovalerate in the cytosol. (S)-2-Acetolactate methylmutase (EC 1.1.1.86, 5.4.99.3), encoded by hpt:HPSAT_01650.
- NADP + 2,3-Dihydroxy-isovalerate ⇌ NADPH + H+ + 2-Oxo-3-hydroxyisovalerate in the cytosol. (R)-2,3-Dihydroxy-3-methylbutanoate:NADP+ oxidoreductase (EC 1.1.1.86), encoded by hpt:HPSAT_01650.
- 2,3-Dihydroxy-3-methylvalerate + NADP ⇌ NADPH + H+ + (R)-3-Hydroxy-3-methyl-2-oxopentanoate in the cytosol. (R)-2,3-Dihydroxy-3-methylpentanoate:NADP+ oxidoreductase (EC 1.1.1.86), encoded by hpt:HPSAT_01650.
- 2-Aceto-2-hydroxybutanoate ⇌ (R)-3-Hydroxy-3-methyl-2-oxopentanoate in the cytosol. (S)-2-Aceto-2-hydroxybutanoate:NADP+ oxidoreductase (isomerizing) (EC 1.1.1.86, 5.4.99.3), encoded by hpt:HPSAT_01650.
- Pyruvate + H+ + 2-Oxobutyrate ⇌ CO2 + 2-Aceto-2-hydroxybutanoate in the cytosol. Pyruvate:2-Oxobutanoate Acetaldehydetransferase (Decarboxylating) (EC 2.2.1.6), no gene assigned.
- 2,3-Dihydroxy-3-methylvalerate → H2O + 3MOP in the cytosol. (R)-2,3-Dihydroxy-3-methylpentanoate hydro-lyase (EC 4.2.1.9), no gene assigned.